Metabolic pathways - Halalkaliarchaeum desulfuricum (part 2 of 5)
KEGG pathway hdf01100
Organism: Halalkaliarchaeum desulfuricum (Prokaryotes > Archaea > Methanobacteriota > Halalkaliarchaeum)
Projected from a reference pathway through KEGG orthologs, so not all of it need apply to this organism.

Isoleucine biosynthesis, pyruvate => 2-oxobutanoate (module M00535, complete in this genome):
2. (R)-2-Methylmalate <=> 2-Methylmaleate. (R)-2-Methylmalate <=> 2-Methylmaleate + H2O (R03896, EC 4.2.1.35). Catalysed by 3-isopropylmalate/(R)-2-methylmalate dehydratase large subunit: leuC (AArcSl_2662); 3-isopropylmalate/(R)-2-methylmalate dehydratase small subunit: leuD (AArcSl_2661).
3. 2-Methylmaleate <=> D-erythro-3-Methylmalate. 2-Methylmaleate + H2O <=> D-erythro-3-Methylmalate (R03898, EC 4.2.1.35). Catalysed by 3-isopropylmalate/(R)-2-methylmalate dehydratase large subunit: leuC; 3-isopropylmalate/(R)-2-methylmalate dehydratase small subunit: leuD.
4. D-erythro-3-Methylmalate <=> 2-Oxobutanoate. 2-Oxobutanoate + CO2 + NADH + H+ <=> D-erythro-3-Methylmalate + NAD+ (R00994, EC 1.1.1.85). Catalysed by 3-isopropylmalate dehydrogenase: leuB (AArcSl_2660).

Glycine cleavage system (module M00621, complete in this genome):
1. Glycine + Lipoylprotein <=> [Protein]-S8-aminomethyldihydrolipoyllysine + CO2 (R03425, EC 1.4.4.2). Catalysed by glycine cleavage system P protein (glycine dehydrogenase) subunit 1: gcvPA (AArcSl_2403); glycine cleavage system P protein (glycine dehydrogenase) subunit 2: gcvPB (AArcSl_2404).
2. [Protein]-S8-aminomethyldihydrolipoyllysine + Tetrahydrofolate <=> Dihydrolipoylprotein + 5,10-Methylenetetrahydrofolate + Ammonia (R04125, EC 2.1.2.10). Catalysed by glycine cleavage system T protein (aminomethyltransferase): gcvT2 (AArcSl_2362), gcvT3 (AArcSl_2401).
3. Dihydrolipoylprotein <=> Lipoylprotein. Dihydrolipoylprotein + NAD+ <=> Lipoylprotein + NADH + H+ (R03815, EC 1.8.1.4). Catalysed by dihydrolipoyl dehydrogenase: pdhD.
4. From the substrate of step 2: Glycine + Tetrahydrofolate <=> Ammonia + 5,10-Methylenetetrahydrofolate. Glycine + Tetrahydrofolate + NAD+ <=> 5,10-Methylenetetrahydrofolate + Ammonia + CO2 + NADH + H+ (R01221, EC 1.4.1.27). Catalysed by glycine cleavage system P protein (glycine dehydrogenase) subunit 1: gcvPA; glycine cleavage system P protein (glycine dehydrogenase) subunit 2: gcvPB; dihydrolipoyl dehydrogenase: pdhD; glycine cleavage system T protein (aminomethyltransferase): gcvT2, gcvT3; glycine cleavage system H protein: gcvH (AArcSl_2402).

Leucine biosynthesis, 2-oxoisovalerate => 2-oxoisocaproate (module M00432, complete in this genome):
1. 3-Methyl-2-oxobutanoic acid + Acetyl-CoA <=> alpha-Isopropylmalate. alpha-Isopropylmalate + CoA <=> Acetyl-CoA + 3-Methyl-2-oxobutanoic acid + H2O (R01213, EC 2.3.3.13). Catalysed by 2-isopropylmalate synthase: leuA2 (AArcSl_2667).
2. alpha-Isopropylmalate => (2R,3S)-3-Isopropylmalate. alpha-Isopropylmalate <=> 2-Isopropylmaleate + H2O (R03968, EC 4.2.1.33). Catalysed by 3-isopropylmalate/(R)-2-methylmalate dehydratase large subunit: leuC; 3-isopropylmalate/(R)-2-methylmalate dehydratase small subunit: leuD. Then: (2R,3S)-3-Isopropylmalate <=> 2-Isopropylmaleate + H2O (R04001, EC 4.2.1.33). Catalysed by 3-isopropylmalate/(R)-2-methylmalate dehydratase large subunit: leuC; 3-isopropylmalate/(R)-2-methylmalate dehydratase small subunit: leuD.
3. (2R,3S)-3-Isopropylmalate <=> 4-Methyl-2-oxopentanoate. (2R,3S)-3-Isopropylmalate + NAD+ <=> (2S)-2-Isopropyl-3-oxosuccinate + NADH + H+ (R04426, EC 1.1.1.85). Catalysed by 3-isopropylmalate dehydrogenase: leuB. Then: 4-Methyl-2-oxopentanoate + CO2 <=> (2S)-2-Isopropyl-3-oxosuccinate (R01652). Non-enzymatic.

UDP-GlcNAc biosynthesis, prokaryotes, Fru-6P => UDP-GlcNAc (module M00909, complete in this genome):
1. D-Fructose 6-phosphate <=> D-Glucosamine 6-phosphate. L-Glutamine + D-Fructose 6-phosphate <=> L-Glutamate + D-Glucosamine 6-phosphate (R00768, EC 2.6.1.16). Catalysed by glutamine---fructose-6-phosphate transaminase (isomerizing): glmS (AArcSl_1487).
2. D-Glucosamine 6-phosphate <=> alpha-D-Glucosamine 1-phosphate. alpha-D-Glucosamine 1-phosphate <=> D-Glucosamine 6-phosphate (R02060, EC 5.4.2.10). Catalysed by phosphoglucosamine mutase: glmM (AArcSl_1484).
3. alpha-D-Glucosamine 1-phosphate <=> N-Acetyl-alpha-D-glucosamine 1-phosphate. Acetyl-CoA + alpha-D-Glucosamine 1-phosphate <=> CoA + N-Acetyl-alpha-D-glucosamine 1-phosphate (R05332, EC 2.3.1.157). Catalysed by UDP-N-acetylglucosamine diphosphorylase / glucose-1-phosphate thymidylyltransferase / UDP-N-acetylgalactosamine diphosphorylase / glucosamine-1-phosphate N-acetyltransferase / galactosamine-1-phosphate N-acetyltransferase: glmU (AArcSl_1933).
4. N-Acetyl-alpha-D-glucosamine 1-phosphate <=> UDP-N-acetyl-alpha-D-glucosamine. UTP + N-Acetyl-alpha-D-glucosamine 1-phosphate <=> Diphosphate + UDP-N-acetyl-alpha-D-glucosamine (R00416, EC 2.7.7.23). Catalysed by UDP-N-acetylglucosamine diphosphorylase / glucose-1-phosphate thymidylyltransferase / UDP-N-acetylgalactosamine diphosphorylase / glucosamine-1-phosphate N-acetyltransferase / galactosamine-1-phosphate N-acetyltransferase: glmU.

Propanoyl-CoA metabolism, propanoyl-CoA => succinyl-CoA (module M00741, complete in this genome):
1. Propanoyl-CoA <=> (S)-Methylmalonyl-CoA. ATP + Propanoyl-CoA + HCO3- <=> ADP + Orthophosphate + (S)-Methylmalonyl-CoA (R01859, EC 6.4.1.3). Catalysed by acetyl-CoA/propionyl-CoA/long-chain acyl-CoA carboxylase, biotin carboxylase, biotin carboxyl carrier protein: bccA (AArcSl_1438); acetyl-CoA/propionyl-CoA carboxylase carboxyl transferase subunit: AArcSl_1358; acetyl-CoA/propionyl-CoA carboxylase, PccX subunit: AArcSl_1357.
2. (S)-Methylmalonyl-CoA <=> (R)-Methylmalonyl-CoA. (R)-Methylmalonyl-CoA <=> (S)-Methylmalonyl-CoA (R02765, EC 5.1.99.1). Catalysed by methylmalonyl-CoA/ethylmalonyl-CoA epimerase: AArcSl_1336.
3. (R)-Methylmalonyl-CoA <=> Succinyl-CoA (R00833, EC 5.4.99.2). Catalysed by methylmalonyl-CoA mutase, N-terminal domain: mcmA1 (AArcSl_0916), AArcSl_1543; methylmalonyl-CoA mutase, C-terminal domain: mcmA2 (AArcSl_1178).

Pyruvate oxidation, pyruvate => acetyl-CoA (module M00307, complete in this genome):
1. Pyruvate + Thiamin diphosphate => 2-(alpha-Hydroxyethyl)thiamine diphosphate. Pyruvate + Thiamin diphosphate <=> 2-(alpha-Hydroxyethyl)thiamine diphosphate + CO2 (R00014, EC 1.2.4.1, 2.2.1.6). Catalysed by pyruvate dehydrogenase E1 component subunit alpha: pdhA (AArcSl_0405), pdhA2 (AArcSl_1433); pyruvate dehydrogenase E1 component subunit beta: pdhB (AArcSl_0406); acetolactate synthase I/II/III large subunit: ilvB; acetolactate synthase I/III small subunit: ilvH.
2. 2-(alpha-Hydroxyethyl)thiamine diphosphate + Enzyme N6-(lipoyl)lysine <=> [Dihydrolipoyllysine-residue acetyltransferase] S-acetyldihydrolipoyllysine + Thiamin diphosphate (R03270, EC 1.2.4.1). Catalysed by pyruvate dehydrogenase E1 component subunit alpha: pdhA, pdhA2; pyruvate dehydrogenase E1 component subunit beta: pdhB.
3. [Dihydrolipoyllysine-residue acetyltransferase] S-acetyldihydrolipoyllysine => Acetyl-CoA + Enzyme N6-(dihydrolipoyl)lysine. Acetyl-CoA + Enzyme N6-(dihydrolipoyl)lysine <=> CoA + [Dihydrolipoyllysine-residue acetyltransferase] S-acetyldihydrolipoyllysine (R02569, EC 2.3.1.12). Catalysed by pyruvate dehydrogenase E2 component (dihydrolipoyllysine-residue acetyltransferase): pdhC (AArcSl_0407).
  Alternative to steps 1-3: Pyruvate <=> Acetyl-CoA. Pyruvate + CoA + NAD+ <=> Acetyl-CoA + CO2 + NADH + H+ (R00209, EC 1.2.1.104). Catalysed by pyruvate dehydrogenase E1 component subunit alpha: pdhA, pdhA2; pyruvate dehydrogenase E1 component subunit beta: pdhB; dihydrolipoyl dehydrogenase: pdhD; pyruvate dehydrogenase E2 component (dihydrolipoyllysine-residue acetyltransferase): pdhC. Alternatively: 2 Reduced ferredoxin + Acetyl-CoA + CO2 + 2 H+ <=> 2 Oxidized ferredoxin + Pyruvate + CoA (R01196, EC 1.2.7.1, 1.2.7.11). Catalysed by pyruvate ferredoxin oxidoreductase alpha subunit: porA (AArcSl_0120), porA2 (AArcSl_1132), porA3 (AArcSl_1848); pyruvate ferredoxin oxidoreductase beta subunit: porB (AArcSl_0121), porB2 (AArcSl_1131), porB3 (AArcSl_1849); pyruvate ferredoxin oxidoreductase delta subunit: porD (AArcSl_0119), porD2 (AArcSl_1847); pyruvate ferredoxin oxidoreductase gamma subunit: porG (AArcSl_0118), porG2 (AArcSl_1846); 2-oxoglutarate/2-oxoacid ferredoxin oxidoreductase subunit alpha: oorA, oorA2, oorA3; 2-oxoglutarate/2-oxoacid ferredoxin oxidoreductase subunit beta: oorB, oorB2, oorB3.
4. Enzyme N6-(dihydrolipoyl)lysine <=> Enzyme N6-(lipoyl)lysine. Reaction R07618 (pdhD), as in step 6 of module M00009.

Arginine biosynthesis, ornithine => arginine (module M00844, complete in this genome):
1. Carbamoyl phosphate + L-Ornithine <=> L-Citrulline. Carbamoyl phosphate + L-Ornithine <=> Orthophosphate + L-Citrulline (R01398, EC 2.1.3.3). Catalysed by ornithine carbamoyltransferase: argF (AArcSl_0038), argF2 (AArcSl_0375).
2. L-Citrulline + L-Aspartate <=> N-(L-Arginino)succinate. ATP + L-Citrulline + L-Aspartate <=> AMP + Diphosphate + N-(L-Arginino)succinate (R01954, EC 6.3.4.5). Catalysed by argininosuccinate synthase: argG (AArcSl_0047).
3. N-(L-Arginino)succinate <=> L-Arginine + Fumarate. N-(L-Arginino)succinate <=> Fumarate + L-Arginine (R01086, EC 4.3.2.1). Catalysed by argininosuccinate lyase: argH (AArcSl_0046).

Cysteine biosynthesis, serine => cysteine (module M00021, complete in this genome):
1. L-Serine <=> O-Acetyl-L-serine. L-Serine + Acetyl-CoA <=> O-Acetyl-L-serine + CoA (R00586, EC 2.3.1.30). Catalysed by serine O-acetyltransferase: cysE (AArcSl_2084).
2. O-Acetyl-L-serine + Hydrogen sulfide <=> L-Cysteine. O-Acetyl-L-serine + Hydrogen sulfide <=> L-Cysteine + Acetate (R00897, EC 2.5.1.47). Catalysed by cysteine synthase: cysK (AArcSl_0630), cysK3 (AArcSl_1574), cysK4 (AArcSl_2492).

beta-Oxidation (module M00087, partly present):
1. Palmitoyl-CoA <=> trans-Hexadec-2-enoyl-CoA. Palmitoyl-CoA + FAD <=> trans-Hexadec-2-enoyl-CoA + FADH2 (R01279, EC 1.3.8.7). Catalysed by acyl-CoA dehydrogenase: acd4 (AArcSl_1362).
2. trans-Hexadec-2-enoyl-CoA <=> (S)-3-Hydroxyhexadecanoyl-CoA. Reaction R04738. No gene is listed for this step.
3. (S)-3-Hydroxyhexadecanoyl-CoA <=> 3-Oxopalmitoyl-CoA. Reaction R04737. No gene is listed for this step.
4. 3-Oxopalmitoyl-CoA <=> Tetradecanoyl-CoA + Acetyl-CoA. Tetradecanoyl-CoA + Acetyl-CoA <=> CoA + 3-Oxopalmitoyl-CoA (R03991, EC 2.3.1.16). Catalysed by acetyl-CoA acyltransferase: fadA.
5. Tetradecanoyl-CoA <=> trans-Tetradec-2-enoyl-CoA. Tetradecanoyl-CoA + FAD <=> trans-Tetradec-2-enoyl-CoA + FADH2 (R03990, EC 1.3.8.7). Catalysed by acyl-CoA dehydrogenase: acd4.
6. trans-Tetradec-2-enoyl-CoA <=> (S)-3-Hydroxytetradecanoyl-CoA. Reaction R04740. No gene is listed for this step.
7. (S)-3-Hydroxytetradecanoyl-CoA <=> 3-Oxotetradecanoyl-CoA. Reaction R04739. No gene is listed for this step.
8. 3-Oxotetradecanoyl-CoA <=> Lauroyl-CoA + Acetyl-CoA. Lauroyl-CoA + Acetyl-CoA <=> CoA + 3-Oxotetradecanoyl-CoA (R03858, EC 2.3.1.16). Catalysed by acetyl-CoA acyltransferase: fadA.
9. Lauroyl-CoA <=> 2-trans-Dodecenoyl-CoA. Lauroyl-CoA + FAD <=> 2-trans-Dodecenoyl-CoA + FADH2 (R03857, EC 1.3.8.7). Catalysed by acyl-CoA dehydrogenase: acd4.
10. 2-trans-Dodecenoyl-CoA <=> (S)-3-Hydroxydodecanoyl-CoA. Reaction R04170. No gene is listed for this step.
11. (S)-3-Hydroxydodecanoyl-CoA <=> 3-Oxododecanoyl-CoA. Reaction R04741. No gene is listed for this step.
12. 3-Oxododecanoyl-CoA <=> Decanoyl-CoA + Acetyl-CoA. Decanoyl-CoA + Acetyl-CoA <=> CoA + 3-Oxododecanoyl-CoA (R04742, EC 2.3.1.16). Catalysed by acetyl-CoA acyltransferase: fadA.
13. Decanoyl-CoA <=> trans-Dec-2-enoyl-CoA. Decanoyl-CoA + FAD <=> trans-Dec-2-enoyl-CoA + FADH2 (R04754, EC 1.3.8.7). Catalysed by acyl-CoA dehydrogenase: acd4.
14. trans-Dec-2-enoyl-CoA <=> (S)-Hydroxydecanoyl-CoA. Reaction R04744. No gene is listed for this step.
15. (S)-Hydroxydecanoyl-CoA <=> 3-Oxodecanoyl-CoA. Reaction R04743. No gene is listed for this step.
16. 3-Oxodecanoyl-CoA <=> Octanoyl-CoA + Acetyl-CoA. Octanoyl-CoA + Acetyl-CoA <=> CoA + 3-Oxodecanoyl-CoA (R03778, EC 2.3.1.16). Catalysed by acetyl-CoA acyltransferase: fadA.
17. Octanoyl-CoA <=> trans-Oct-2-enoyl-CoA. Octanoyl-CoA + FAD <=> trans-Oct-2-enoyl-CoA + FADH2 (R03777, EC 1.3.8.7). Catalysed by acyl-CoA dehydrogenase: acd4.
18. trans-Oct-2-enoyl-CoA <=> (S)-3-Hydroxyoctanoyl-CoA. Reaction R04746. No gene is listed for this step.
19. (S)-3-Hydroxyoctanoyl-CoA <=> 3-Oxooctanoyl-CoA. Reaction R04745. No gene is listed for this step.
20. 3-Oxooctanoyl-CoA <=> Hexanoyl-CoA + Acetyl-CoA. Hexanoyl-CoA + Acetyl-CoA <=> CoA + 3-Oxooctanoyl-CoA (R04747, EC 2.3.1.16). Catalysed by acetyl-CoA acyltransferase: fadA.
21. Hexanoyl-CoA <=> trans-Hex-2-enoyl-CoA. Hexanoyl-CoA + FAD <=> trans-Hex-2-enoyl-CoA + FADH2 (R04751, EC 1.3.8.7). Catalysed by acyl-CoA dehydrogenase: acd4.
22. trans-Hex-2-enoyl-CoA <=> (S)-Hydroxyhexanoyl-CoA. Reaction R04749. No gene is listed for this step.
23. (S)-Hydroxyhexanoyl-CoA <=> 3-Oxohexanoyl-CoA. Reaction R04748. No gene is listed for this step.
24. 3-Oxohexanoyl-CoA <=> Butanoyl-CoA + Acetyl-CoA. Acetyl-CoA + Butanoyl-CoA <=> CoA + 3-Oxohexanoyl-CoA (R01177, EC 2.3.1.16, 2.3.1.9). Catalysed by acetyl-CoA C-acetyltransferase: atoB, AArcSl_2474; acetyl-CoA acyltransferase: fadA.
25. Butanoyl-CoA <=> Crotonoyl-CoA. Butanoyl-CoA + FAD <=> FADH2 + Crotonoyl-CoA (R01175, EC 1.3.8.7). Catalysed by acyl-CoA dehydrogenase: acd4.
26. Crotonoyl-CoA <=> (S)-3-Hydroxybutanoyl-CoA. (S)-3-Hydroxybutanoyl-CoA <=> Crotonoyl-CoA + H2O (R03026, EC 4.2.1.17). Catalysed by enoyl-CoA hydratase / 3-hydroxyacyl-CoA dehydrogenase: AArcSl_2036.
27. (S)-3-Hydroxybutanoyl-CoA <=> Acetoacetyl-CoA. (S)-3-Hydroxybutanoyl-CoA + NAD+ <=> Acetoacetyl-CoA + NADH + H+ (R01975, EC 1.1.1.35). Catalysed by enoyl-CoA hydratase / 3-hydroxyacyl-CoA dehydrogenase: AArcSl_2036.
28. Acetoacetyl-CoA <=> Acetyl-CoA. Reaction R00238 (atoB, AArcSl_2474, fadA), as in step 1 of module M00849.

Reductive citrate cycle (Arnon-Buchanan cycle) (module M00173, partly present):
1. Acetyl-CoA <=> Pyruvate. Reaction R01196 (porA, porA2, porA3, porB, porB2, porB3, porD, porD2, porG, porG2, oorA, oorA2, oorA3, oorB, oorB2, oorB3), as in the alternative to steps 1-3 of module M00307.
2. Pyruvate <=> Phosphoenolpyruvate. ATP + Pyruvate + H2O <=> AMP + Phosphoenolpyruvate + Orthophosphate (R00199, EC 2.7.9.2). Catalysed by pyruvate, water dikinase: ppsA (AArcSl_0492).
3. Phosphoenolpyruvate <=> Oxaloacetate. Orthophosphate + Oxaloacetate <=> H2O + Phosphoenolpyruvate + CO2 (R00345, EC 4.1.1.31). Catalysed by phosphoenolpyruvate carboxylase: ppc (AArcSl_2889).
4. Oxaloacetate <=> (S)-Malate. Reaction R00342 (mdh), as in step 10 of module M00009.
5. (S)-Malate <=> Fumarate. Reaction R01082 (fumC), as in step 9 of module M00009.
6. Fumarate <=> Succinate. Reaction R02164 (sdhA, sdhA2, sdhB, sdhC, sdhD), as in step 8 of module M00009.
7. Succinate <=> Succinyl-CoA. Reaction R00405 (sucD, sucC), as in step 7 of module M00009.
8. Succinyl-CoA <=> 2-Oxoglutarate. Reaction R01197 (oorA, oorA2, oorA3, oorB, oorB2, oorB3, oorD, oorD2, oorC), as in the alternative to steps 4-5 of module M00009.
9. 2-Oxoglutarate <=> Isocitrate. Reaction R00267 (icd), as in step 3 of module M00009.
10. Isocitrate <=> cis-Aconitate. Reaction R01900 (acnA, acnA2), as in step 2 of module M00009.
11. cis-Aconitate <=> Citrate. Reaction R01325 (acnA, acnA2), as in step 2 of module M00009.
12. Citrate <=> (3S)-Citryl-CoA. Reaction R01322. No gene is listed for this step.
13. (3S)-Citryl-CoA <=> Oxaloacetate + Acetyl-CoA. Reaction R00354. No gene is listed for this step.

Cobalamin biosynthesis, anaerobic, uroporphyrinogen III => sirohydrochlorin => cobyrinate a,c-diamide (module M00924, partly present):
1. Uroporphyrinogen III <=> Precorrin 2. 2 S-Adenosyl-L-methionine + Uroporphyrinogen III <=> 2 S-Adenosyl-L-homocysteine + Precorrin 2 (R03194, EC 2.1.1.107). Catalysed by uroporphyrin-III C-methyltransferase: cobA2 (AArcSl_3195).
2. Precorrin 2 <=> Sirohydrochlorin. Precorrin 2 + NAD+ <=> Sirohydrochlorin + NADH + H+ (R03947, EC 1.3.1.76). Catalysed by precorrin-2 dehydrogenase: cysG (AArcSl_3196).
3. Sirohydrochlorin <=> Cobalt-sirohydrochlorin. Sirohydrochlorin + Cobalt ion <=> Cobalt-sirohydrochlorin + 2 H+ (R05807, EC 4.99.1.3). Catalysed by sirohydrochlorin cobaltochelatase: cbiX (AArcSl_3209).
4. Cobalt-sirohydrochlorin <=> Cobalt-factor III. Cobalt-sirohydrochlorin + S-Adenosyl-L-methionine <=> Cobalt-factor III + S-Adenosyl-L-homocysteine (R05808, EC 2.1.1.151). Catalysed by precorrin-2/cobalt-factor-2 C20-methyltransferase: cbiL (AArcSl_3198).
5. Cobalt-factor III <=> Cobalt-precorrin 4. S-Adenosyl-L-methionine + Cobalt-factor III + Reduced acceptor <=> S-Adenosyl-L-homocysteine + Cobalt-precorrin 4 + Acceptor (R11580, EC 2.1.1.272). Catalysed by precorrin-3B C17-methyltransferase / cobalt-factor III methyltransferase: cbiH (AArcSl_3201), cbiH2 (AArcSl_3202).
6. Cobalt-precorrin 4 <=> Cobalt-precorrin 5A. Cobalt-precorrin 4 + S-Adenosyl-L-methionine <=> Cobalt-precorrin 5A + S-Adenosyl-L-homocysteine (R05810, EC 2.1.1.271). Catalysed by precorrin-4/cobalt-precorrin-4 C11-methyltransferase: cbiF (AArcSl_3199).
7. Cobalt-precorrin 5A <=> Cobalt-precorrin 5B. Cobalt-precorrin 5A + H2O <=> Cobalt-precorrin 5B + Acetaldehyde (R07772, EC 3.7.1.12). Catalysed by cobalt-precorrin 5A hydrolase: cbiG (AArcSl_3200).
8. Cobalt-precorrin 5B <=> Cobalt-precorrin 6. Reaction R07773. No gene is listed for this step.
9. Cobalt-precorrin 6 <=> Cobalt-dihydro-precorrin 6. Reaction R05812. No gene is listed for this step.
10. Cobalt-dihydro-precorrin 6 <=> Cobalt-precorrin 7. Cobalt-dihydro-precorrin 6 + S-Adenosyl-L-methionine <=> Cobalt-precorrin 7 + S-Adenosyl-L-homocysteine + CO2 (R07774, EC 2.1.1.196). Catalysed by cobalt-precorrin-6B (C15)-methyltransferase: cbiT (AArcSl_3197).
11. Cobalt-precorrin 7 <=> Cobalt-precorrin 8. Cobalt-precorrin 7 + S-Adenosyl-L-methionine <=> Cobalt-precorrin 8 + S-Adenosyl-L-homocysteine (R07775, EC 2.1.1.289). Catalysed by cobalt-precorrin-7 (C5)-methyltransferase: cbiE (AArcSl_3208).
12. Cobalt-precorrin 8 <=> Cobyrinate (R05814, EC 5.4.99.60). Catalysed by precorrin-8X/cobalt-precorrin-8 methylmutase: cbiC (AArcSl_3207).
13. Cobyrinate <=> Cob(II)yrinate a,c diamide. Cobyrinate + 2 L-Glutamine + 2 ATP + 2 H2O <=> Cob(II)yrinate a,c diamide + 2 L-Glutamate + 2 ADP + 2 Orthophosphate (R05815, EC 6.3.5.11). Catalysed by cobyrinic acid a,c-diamide synthase: cobB (AArcSl_0089).

Glycolysis (Embden-Meyerhof pathway), glucose => pyruvate (module M00001, partly present):
1. alpha-D-Glucose <=> alpha-D-Glucose 6-phosphate. ATP + alpha-D-Glucose <=> ADP + alpha-D-Glucose 6-phosphate (R01786, EC 2.7.1.2). Catalysed by glucokinase: glk (AArcSl_3240).
2. alpha-D-Glucose 6-phosphate <=> D-Fructose 6-phosphate (R13199, EC 5.3.1.9). Catalysed by glucose-6-phosphate isomerase: pgi (AArcSl_1037).
3. D-Fructose 6-phosphate <=> D-Fructose 1,6-bisphosphate. Reaction R00756 or R05805. No gene is listed for this step.
4. D-Fructose 1,6-bisphosphate <=> Glycerone phosphate + D-Glyceraldehyde 3-phosphate (R01068, EC 4.1.2.13). Catalysed by fructose-bisphosphate aldolase, class I: fbaB (AArcSl_2325); fructose-bisphosphate aldolase / 2-amino-3,7-dideoxy-D-threo-hept-6-ulosonate synthase: AArcSl_0487.
5. Glycerone phosphate <=> D-Glyceraldehyde 3-phosphate. Reaction R01015 (tpiA), as in step 1 of module M00002.
6. D-Glyceraldehyde 3-phosphate <=> 3-Phospho-D-glyceroyl phosphate. Reaction R01061 (gapA, gap2), as in step 2 of module M00002. Alternatively: Reaction R01063 (gap2), as in step 2 of module M00002.
7. 3-Phospho-D-glyceroyl phosphate <=> 3-Phospho-D-glycerate. Reaction R01512 (pgk), as in step 3 of module M00002.
8. 3-Phospho-D-glycerate <=> 2-Phospho-D-glycerate. Reaction R01518 (gpmI), as in step 4 of module M00002.
9. 2-Phospho-D-glycerate <=> Phosphoenolpyruvate. Reaction R00658 (eno), as in step 5 of module M00002.
10. Phosphoenolpyruvate <=> Pyruvate. Reaction R00200 (pyk), as in step 6 of module M00002.

Histidine biosynthesis, PRPP => histidine (module M00026, partly present):
1. 5-Phospho-alpha-D-ribose 1-diphosphate <=> 1-(5-Phospho-D-ribosyl)-ATP. 1-(5-Phospho-D-ribosyl)-ATP + Diphosphate <=> ATP + 5-Phospho-alpha-D-ribose 1-diphosphate (R01071, EC 2.4.2.17). Catalysed by ATP phosphoribosyltransferase: hisG (AArcSl_2337).
2. 1-(5-Phospho-D-ribosyl)-ATP <=> Phosphoribosyl-AMP. 1-(5-Phospho-D-ribosyl)-ATP + H2O <=> Phosphoribosyl-AMP + Diphosphate (R04035, EC 3.6.1.31). Catalysed by phosphoribosyl-ATP pyrophosphohydrolase: hisE (AArcSl_1785).
3. Phosphoribosyl-AMP <=> 5-(5-Phospho-D-ribosylaminoformimino)-1-(5-phosphoribosyl)-imidazole-4-carboxamide. Phosphoribosyl-AMP + H2O <=> 5-(5-Phospho-D-ribosylaminoformimino)-1-(5-phosphoribosyl)-imidazole-4-carboxamide (R04037, EC 3.5.4.19). Catalysed by phosphoribosyl-AMP cyclohydrolase: hisI (AArcSl_1563).
4. 5-(5-Phospho-D-ribosylaminoformimino)-1-(5-phosphoribosyl)-imidazole-4-carboxamide <=> N-(5'-Phospho-D-1'-ribulosylformimino)-5-amino-1-(5''-phospho-D-ribosyl)-4-imidazolecarboxamide (R04640, EC 5.3.1.16). Catalysed by phosphoribosylformimino-5-aminoimidazole carboxamide ribotide isomerase: hisA (AArcSl_3243).
5. N-(5'-Phospho-D-1'-ribulosylformimino)-5-amino-1-(5''-phospho-D-ribosyl)-4-imidazolecarboxamide <=> D-erythro-1-(Imidazol-4-yl)glycerol 3-phosphate. N-(5'-Phospho-D-1'-ribulosylformimino)-5-amino-1-(5''-phospho-D-ribosyl)-4-imidazolecarboxamide + L-Glutamine <=> D-erythro-1-(Imidazol-4-yl)glycerol 3-phosphate + 1-(5'-Phosphoribosyl)-5-amino-4-imidazolecarboxamide + L-Glutamate (R04558, EC 4.3.2.10). Catalysed by imidazole glycerol-phosphate synthase subunit HisF: hisF (AArcSl_2100); imidazole glycerol-phosphate synthase subunit HisH: hisH (AArcSl_1713).
6. D-erythro-1-(Imidazol-4-yl)glycerol 3-phosphate <=> 3-(Imidazol-4-yl)-2-oxopropyl phosphate. D-erythro-1-(Imidazol-4-yl)glycerol 3-phosphate <=> 3-(Imidazol-4-yl)-2-oxopropyl phosphate + H2O (R03457, EC 4.2.1.19). Catalysed by imidazoleglycerol-phosphate dehydratase: hisB (AArcSl_3248).
7. 3-(Imidazol-4-yl)-2-oxopropyl phosphate <=> L-Histidinol phosphate. L-Histidinol phosphate + 2-Oxoglutarate <=> 3-(Imidazol-4-yl)-2-oxopropyl phosphate + L-Glutamate (R03243, EC 2.6.1.9). Catalysed by histidinol-phosphate aminotransferase: hisC (AArcSl_0507).
8. L-Histidinol phosphate <=> L-Histidinol. Reaction R03013. No gene is listed for this step.
9. L-Histidinol <=> L-Histidinal. L-Histidinol + NAD+ <=> L-Histidinal + NADH + H+ (R03012, EC 1.1.1.23). Catalysed by histidinol dehydrogenase: hisD (AArcSl_2606).
10. L-Histidinal <=> L-Histidine. L-Histidinal + H2O + NAD+ <=> L-Histidine + NADH + H+ (R01163, EC 1.1.1.23). Catalysed by histidinol dehydrogenase: hisD.

Lysine biosynthesis, succinyl-DAP pathway, aspartate => lysine (module M00016, partly present):
1. L-Aspartate <=> 4-Phospho-L-aspartate. Reaction R00480 (lysC), as in step 1 of module M00018.
2. 4-Phospho-L-aspartate <=> L-Aspartate 4-semialdehyde. Reaction R02291 (asd), as in step 2 of module M00018.
3. L-Aspartate 4-semialdehyde <=> (2S,4S)-4-Hydroxy-2,3,4,5-tetrahydrodipicolinate. L-Aspartate 4-semialdehyde + Pyruvate <=> (2S,4S)-4-Hydroxy-2,3,4,5-tetrahydrodipicolinate + H2O (R10147, EC 4.3.3.7). Catalysed by 4-hydroxy-tetrahydrodipicolinate synthase: dapA (AArcSl_0771), dapA2 (AArcSl_2162).
4. (2S,4S)-4-Hydroxy-2,3,4,5-tetrahydrodipicolinate <=> 2,3,4,5-Tetrahydrodipicolinate. 2,3,4,5-Tetrahydrodipicolinate + NAD+ + H2O <=> (2S,4S)-4-Hydroxy-2,3,4,5-tetrahydrodipicolinate + NADH + H+ (R04198, EC 1.17.1.8). Catalysed by 4-hydroxy-tetrahydrodipicolinate reductase: dapB (AArcSl_2161). Alternatively: 2,3,4,5-Tetrahydrodipicolinate + NADP+ + H2O <=> (2S,4S)-4-Hydroxy-2,3,4,5-tetrahydrodipicolinate + NADPH + H+ (R04199, EC 1.17.1.8). Catalysed by 4-hydroxy-tetrahydrodipicolinate reductase: dapB.
5. 2,3,4,5-Tetrahydrodipicolinate <=> N-Succinyl-2-L-amino-6-oxoheptanedioate. Succinyl-CoA + 2,3,4,5-Tetrahydrodipicolinate + H2O <=> CoA + N-Succinyl-2-L-amino-6-oxoheptanedioate (R04365, EC 2.3.1.117). Catalysed by 2,3,4,5-tetrahydropyridine-2,6-dicarboxylate N-succinyltransferase: dapD (AArcSl_2160).
6. N-Succinyl-2-L-amino-6-oxoheptanedioate <=> N-Succinyl-LL-2,6-diaminoheptanedioate. Reaction R04475. No gene is listed for this step.
7. N-Succinyl-LL-2,6-diaminoheptanedioate <=> LL-2,6-Diaminoheptanedioate. N-Succinyl-LL-2,6-diaminoheptanedioate + H2O <=> Succinate + LL-2,6-Diaminoheptanedioate (R02734, EC 3.5.1.18). Catalysed by succinyl-diaminopimelate desuccinylase: dapE (AArcSl_0423), dapE2 (AArcSl_1871), argE3 (AArcSl_2157).
8. LL-2,6-Diaminoheptanedioate <=> meso-2,6-Diaminoheptanedioate (R02735, EC 5.1.1.7). Catalysed by diaminopimelate epimerase: dapF (AArcSl_2158).
9. meso-2,6-Diaminoheptanedioate <=> L-Lysine. meso-2,6-Diaminoheptanedioate <=> L-Lysine + CO2 (R00451, EC 4.1.1.20). Catalysed by diaminopimelate decarboxylase: lysA (AArcSl_2159).

Heme biosynthesis, plants and bacteria, glutamate => heme (module M00121, partly present):
1. L-Glutamate <=> L-Glutamyl-tRNA(Glu). tRNA(Glu) + L-Glutamate + ATP <=> L-Glutamyl-tRNA(Glu) + Diphosphate + AMP (R05578, EC 6.1.1.17). Catalysed by glutamyl-tRNA synthetase: gltX (AArcSl_2187).
2. L-Glutamyl-tRNA(Glu) <=> (S)-4-Amino-5-oxopentanoate. L-Glutamyl-tRNA(Glu) + NADPH + H+ <=> (S)-4-Amino-5-oxopentanoate + tRNA(Glu) + NADP+ (R04109, EC 1.2.1.70). Catalysed by glutamyl-tRNA reductase: hemA (AArcSl_3048), hemA2 (AArcSl_3150).
3. (S)-4-Amino-5-oxopentanoate <=> 5-Aminolevulinate. 5-Aminolevulinate <=> (S)-4-Amino-5-oxopentanoate (R02272, EC 5.4.3.8). Catalysed by glutamate-1-semialdehyde 2,1-aminomutase: hemL (AArcSl_1577).
4. 5-Aminolevulinate <=> Porphobilinogen. 2 5-Aminolevulinate <=> Porphobilinogen + 2 H2O (R00036, EC 4.2.1.24). Catalysed by porphobilinogen synthase: hemB (AArcSl_1705).
5. Porphobilinogen <=> Hydroxymethylbilane. 4 Porphobilinogen + H2O <=> Hydroxymethylbilane + 4 Ammonia (R00084, EC 2.5.1.61). Catalysed by hydroxymethylbilane synthase: hemC (AArcSl_0059).
6. Hydroxymethylbilane <=> Uroporphyrinogen III. Hydroxymethylbilane <=> Uroporphyrinogen III + H2O (R03165, EC 4.2.1.75). Catalysed by uroporphyrinogen-III synthase: hemD (AArcSl_0060).
7. Uroporphyrinogen III <=> Coproporphyrinogen III. Uroporphyrinogen III <=> Coproporphyrinogen III + 4 CO2 (R03197, EC 4.1.1.37). Catalysed by uroporphyrinogen decarboxylase: hemE (AArcSl_1482).
8. Coproporphyrinogen III <=> Protoporphyrinogen IX. Reaction R03220 or R06895. No gene is listed for this step.
9. Protoporphyrinogen IX <=> Protoporphyrin. Protoporphyrinogen IX + 3 Oxygen <=> Protoporphyrin + 3 Hydrogen peroxide (R03222, EC 1.3.3.4). Catalysed by protoporphyrinogen/coproporphyrinogen III oxidase: hemY (AArcSl_2674).
10. Protoporphyrin <=> Heme. Protoporphyrin + Fe2+ <=> Heme + 2 H+ (R00310, EC 4.98.1.1). Catalysed by protoporphyrin/coproporphyrin ferrochelatase: hemH (AArcSl_1481).

Methylaspartate cycle (module M00740, partly present):
1. Oxaloacetate + Acetyl-CoA <=> Citrate. Reaction R00351 (gltA, gltA2), as in step 1 of module M00009.
2. Citrate <=> cis-Aconitate. Reaction R01325 (acnA, acnA2), as in step 2 of module M00009.
3. cis-Aconitate <=> Isocitrate. Reaction R01900 (acnA, acnA2), as in step 2 of module M00009.
4. Isocitrate <=> Oxalosuccinate. Reaction R01899 (icd), as in step 3 of module M00009.
5. Oxalosuccinate <=> 2-Oxoglutarate. Reaction R00268 (icd), as in step 3 of module M00009.
6. 2-Oxoglutarate <=> L-Glutamate. L-Glutamate + NADP+ + H2O <=> 2-Oxoglutarate + Ammonia + NADPH + H+ (R00248, EC 1.4.1.3). Catalysed by glutamate dehydrogenase (NAD(P)+): AArcSl_2189.
7. L-Glutamate <=> L-threo-3-Methylaspartate. Reaction R00262. No gene is listed for this step.
8. L-threo-3-Methylaspartate <=> Mesaconate. Reaction R03696. No gene is listed for this step.
9. Mesaconate <=> 2-Methylfumaryl-CoA. Reaction R10904. No gene is listed for this step.
10. 2-Methylfumaryl-CoA <=> L-erythro-3-Methylmalyl-CoA. Reaction R05076. No gene is listed for this step.
11. L-erythro-3-Methylmalyl-CoA <=> Glyoxylate. Reaction R00934. No gene is listed for this step.
12. Glyoxylate + Acetyl-CoA <=> L-Malyl-CoA. L-Malyl-CoA <=> Acetyl-CoA + Glyoxylate (R00473, EC 4.1.3.24). Catalysed by bifunctional (S)-malyl-CoA lyase/thioesterase: aceB (AArcSl_1031).
13. L-Malyl-CoA <=> (S)-Malate. L-Malyl-CoA + H2O <=> (S)-Malate + CoA (R10612, EC 3.1.2.30). Catalysed by bifunctional (S)-malyl-CoA lyase/thioesterase: aceB.
14. (S)-Malate <=> Oxaloacetate. Reaction R00342 (mdh), as in step 10 of module M00009.

Reductive pentose phosphate cycle (Calvin cycle) (module M00165, partly present):
1. CO2 + D-Ribulose 1,5-bisphosphate <=> 3-Phospho-D-glycerate. D-Ribulose 1,5-bisphosphate + CO2 + H2O <=> 2 3-Phospho-D-glycerate (R00024, EC 4.1.1.39). Catalysed by ribulose-bisphosphate carboxylase large chain: rbcL.
2. 3-Phospho-D-glycerate <=> 3-Phospho-D-glyceroyl phosphate. Reaction R01512 (pgk), as in step 3 of module M00002.
3. 3-Phospho-D-glyceroyl phosphate <=> D-Glyceraldehyde 3-phosphate. Reaction R01061 (gapA, gap2), as in step 2 of module M00002. Alternatively: Reaction R01063 (gap2), as in step 2 of module M00002.
4. D-Glyceraldehyde 3-phosphate <=> Glycerone phosphate. Reaction R01015 (tpiA), as in step 1 of module M00002.
5. D-Glyceraldehyde 3-phosphate + Glycerone phosphate <=> D-Fructose 1,6-bisphosphate. Reaction R01068 (fbaB, AArcSl_0487), as in step 4 of module M00001.
6. D-Fructose 1,6-bisphosphate <=> D-Fructose 6-phosphate. D-Fructose 1,6-bisphosphate + H2O <=> D-Fructose 6-phosphate + Orthophosphate (R00762, EC 3.1.3.11). Catalysed by fructose-1,6-bisphosphatase I: fbp (AArcSl_2326).
7. D-Fructose 6-phosphate + D-Glyceraldehyde 3-phosphate <=> D-Erythrose 4-phosphate + D-Xylulose 5-phosphate. Reaction R01067. No gene is listed for this step.
8. D-Erythrose 4-phosphate + Glycerone phosphate <=> Sedoheptulose 1,7-bisphosphate. Sedoheptulose 1,7-bisphosphate <=> Glycerone phosphate + D-Erythrose 4-phosphate (R01829, EC 4.1.2.13). Catalysed by fructose-bisphosphate aldolase, class I: fbaB.
9. From the product of step 7: D-Erythrose 4-phosphate + D-Fructose 6-phosphate <=> Sedoheptulose 7-phosphate + D-Glyceraldehyde 3-phosphate. Reaction R08575. No gene is listed for this step.
10. From the product of step 8: Sedoheptulose 1,7-bisphosphate <=> Sedoheptulose 7-phosphate. Reaction R01845. No gene is listed for this step.
11. Sedoheptulose 7-phosphate + D-Glyceraldehyde 3-phosphate <=> D-Ribose 5-phosphate + D-Xylulose 5-phosphate. Reaction R01641. No gene is listed for this step.
12. D-Ribose 5-phosphate <=> D-Ribulose 5-phosphate (R01056, EC 5.3.1.6). Catalysed by ribose 5-phosphate isomerase A: rpiA (AArcSl_1730).
13. From the product of step 11: D-Xylulose 5-phosphate <=> D-Ribulose 5-phosphate. Reaction R01529. No gene is listed for this step.
14. D-Ribulose 5-phosphate <=> D-Ribulose 1,5-bisphosphate. Reaction R01523. No gene is listed for this step.

Formaldehyde assimilation, serine pathway (module M00346, partly present):
1. Glycine <=> L-Serine. Reaction R00945 (glyA, glyA2), as in step 1 of module M00140.
2. L-Serine <=> Hydroxypyruvate. L-Serine + Glyoxylate <=> Hydroxypyruvate + Glycine (R00588, EC 2.6.1.45). Catalysed by alanine-glyoxylate transaminase / serine-glyoxylate transaminase / serine-pyruvate transaminase: AArcSl_1032, AArcSl_1758.
3. Hydroxypyruvate <=> D-Glycerate. D-Glycerate + NAD+ <=> Hydroxypyruvate + NADH + H+ (R01388, EC 1.1.1.26). Catalysed by glyoxylate reductase: gyaR (AArcSl_2009).
4. D-Glycerate <=> 2-Phospho-D-glycerate. D-Glycerate + ATP <=> 2-Phospho-D-glycerate + ADP (R08572, EC 2.7.1.165). Catalysed by glycerate 2-kinase: gckA (AArcSl_2281).
5. 2-Phospho-D-glycerate <=> Phosphoenolpyruvate. Reaction R00658 (eno), as in step 5 of module M00002.
6. Phosphoenolpyruvate <=> Oxaloacetate. Reaction R00345 (ppc), as in step 3 of module M00173.
7. Oxaloacetate <=> (S)-Malate. Reaction R00342 (mdh), as in step 10 of module M00009.
8. (S)-Malate <=> L-Malyl-CoA. Reaction R01256. No gene is listed for this step.
9. L-Malyl-CoA <=> Glyoxylate. Reaction R00473 (aceB), as in step 12 of module M00740.
10. Glyoxylate <=> Glycine. Reaction R00588 (AArcSl_1032, AArcSl_1758), as in step 2 of module M00346.

Deoxyribonucleotide biosynthesis, ADP/GDP/CDP/UDP => dATP/dGTP/dCTP/dUTP (module M00053, partly present):
1. ADP <=> dADP. dADP + Thioredoxin disulfide + H2O <=> Thioredoxin + ADP (R02017, EC 1.17.4.1). Catalysed by ribonucleoside-diphosphate reductase alpha chain: nrdA (AArcSl_1201).
2. dADP <=> dATP. ATP + dADP <=> ADP + dATP (R01137, EC 2.7.4.6). Catalysed by nucleoside-diphosphate kinase: ndk.
3. New starting compound: GDP <=> dGDP. dGDP + Thioredoxin disulfide + H2O <=> GDP + Thioredoxin (R02019, EC 1.17.4.1). Catalysed by ribonucleoside-diphosphate reductase alpha chain: nrdA.
4. dGDP <=> dGTP. ATP + dGDP <=> ADP + dGTP (R01857, EC 2.7.4.6). Catalysed by nucleoside-diphosphate kinase: ndk.
